Riboflavin metabolism in Lacticaseibacillus casei UW4
Subsystem of Lactobacillus casei UW4 (Tjmoutinho/Lactobacillus), a genome-scale metabolic model of Lacticaseibacillus casei UW4. It holds 3 reactions and 2 genes.
The model file names no subsystems; reactions are grouped by the subsystem or pathway that their identifiers have in BiGG, VMH, KEGG or MetaCyc, so a group may be only a fragment of its pathway.

reaction | equation | compartment | EC | gene rule | PMID
ATP:riboflavin 5'-phosphotransferase | ATP + Riboflavin <=> ADP + FMN + H+ | cytosol | 2.7.1.26 | 1051661_._3_._peg_._1530 and 1051661_._3_._peg_._1530 | -
ATP:FMN adenylyltransferase | ATP + FMN => PPi + FAD | cytosol | 2.7.7.2 | 1051661_._3_._peg_._1530 and 1051661_._3_._peg_._1530 | -
2,5-Diamino-6-hydroxy-4-(5-phosphoribosylamino)-pyrimidine 2-aminohydrolase | H2O + H+ + 2,5-Diamino-6-(5'-phosphoribosylamino)-4-pyrimidineone => NH3 + 5-Amino-6--5-phosphoribosylaminouracil | cytosol | 3.5.4.26 | 1051661_._3_._peg_._1099 | -

Genes: 1051661_._3_._peg_._1530, 1051661_._3_._peg_._1099